One subsystem of Path2Models BMID000000141177, a genome-scale metabolic model of Buchnera aphidicola subsp. Baizongia pistaciae (strain Bp): 3 reactions and 3 genes.
The model assigns no subsystems; reactions are grouped by the KEGG pathway of their KEGG reaction, so a group may be only a fragment of its pathway. Arrows are two-way because the pipeline did not curate directions.

reaction | equation | compartment | EC | gene rule | PMID
alpha-D-Glucose 6-phosphate ketol-isomerase | beta-D-fructofuranose 6-phosphate(2-) <-> alpha-D-glucose 6-phosphate(2-) | intracellular | 5.3.1.9 | bbp518 or MetaCyc_BU573_MONOMER | -
R02780 | 2 H(+) + alpha,alpha-trehalose 6-phosphate(2-) + Protein histidine <-> alpha,alpha-trehalose + Protein N(pi)-phospho-L-histidine | intracellular | 2.7.1.69 | bbp059 | -
Protein-N(pai)-phosphohistidine:sugar N(pai)-phosphotransferase | 2 H(+) + maltose 6'-phosphate(2-) + Protein histidine <-> maltose + Protein N(pi)-phospho-L-histidine | intracellular | 2.7.1.69 | bbp059 | -

Subsystem: Starch and sucrose metabolism